UDP-N-acetylmuramoyl-pentapeptide biosynthesis II (lysine-containing) in an organism or community that the file does not name
Subsystem of bin1 (pavan-kumar-s/community_modelling), a genome-scale metabolic model of an organism or community that the file does not name. It holds 10 reactions and 8 genes.

1. glutamate racemase, EC 5.1.1.3
   L-Glutamate <=> D-Glutamate  (cytosol)
   Genes: NODE_35_927_85

2. UDP-N-acetylmuramoyl-L-alanine:D-glutamate ligase(ADP-forming), EC 6.3.2.9
   ATP + D-Glutamate + UDP-N-acetylmuramoyl-L-alanine => Phosphate + H+ + ADP + UDP-N-acetylmuramoyl-L-alanyl-D-glutamate  (cytosol)
   Genes: NODE_5_256856_258160

3. UDP-N-acetylmuramoyl-L-alanyl-D-glutamate:L-lysine gamma-ligase (ADP-forming), EC 6.3.2.7
   ATP + L-Lysine + UDP-N-acetylmuramoyl-L-alanyl-D-glutamate => Phosphate + H+ + ADP + UDP-N-acetylmuramoyl-L-alanyl-D-glutamyl-L-lysine  (cytosol)
   Genes: NODE_5_252992_254401

4. UDP-N-acetylmuramoyl-L-alanyl-D-glutamyl-L-lysine:alanyl-D-alanine ligase (ADP-forming), EC 6.3.2.10
   ATP + Ala-Ala + UDP-N-acetylmuramoyl-L-alanyl-D-glutamyl-L-lysine => Phosphate + H+ + ADP + UDP-N-acetylmuramoyl-L-alanyl-D-glutamyl-L-lysyl-D-alanyl-D-alanine  (cytosol)
   Genes: NODE_5_254413_255750

5. Phosphoenolpyruvate:UDP-N-acetyl-D-glucosamine 1-carboxyvinyl-transferase, EC 2.5.1.7
   Phosphoenolpyruvate + UDP-N-acetylglucosamine => Phosphate + UDP-N-acetylglucosamine enolpyruvate  (cytosol)
   Genes: NODE_2_718841_717597

6. UDP-N-acetylmuramate:NADP+ oxidoreductase, EC 1.3.1.98, 1.1.1.158
   H+ + NADH + UDP-N-acetylglucosamine enolpyruvate => NAD + UDP-MurNAc  (cytosol)

7. UDP-N-acetylmuramate:L-alanine ligase (ADP-forming), EC 6.3.2.8
   ATP + L-Alanine + UDP-MurNAc => Phosphate + H+ + ADP + UDP-N-acetylmuramoyl-L-alanine  (cytosol)
   Genes: NODE_5_260555_262024

8. UDP-N-acetylmuramate:NADP+ oxidoreductase, EC 1.3.1.98, 1.1.1.158
   H+ + NADPH + UDP-N-acetylglucosamine enolpyruvate => NADP + UDP-MurNAc  (cytosol)

9. D-AlanineD-Alanine ligase (ADP-forming), EC 6.3.2.4
   ATP + 2 D-Alanine => Phosphate + H+ + ADP + Ala-Ala  (cytosol)
   Genes: NODE_3_108333_107245 or NODE_5_262023_262937

10. UDP-N-acetylmuramoyl-L-alanyl-D-glutamyl-meso-2,6-diaminoheptanedioate:D-alanyl-D-alanine ligase(ADP-forming), EC 6.3.2.10
   ATP + Ala-Ala + UDP-N-acetylmuramoyl-L-alanyl-D-gamma-glutamyl-meso-2-6-diaminopimelate => Phosphate + H+ + ADP + UDP-N-acetylmuramoyl-L-alanyl-D-glutamyl-6-carboxy-L-lysyl-D-alanyl- D-alanine  (cytosol)
   Genes: NODE_5_254413_255750

Genes: NODE_35_927_85, NODE_2_718841_717597, NODE_3_108333_107245, NODE_5_262023_262937, NODE_5_256856_258160, NODE_5_252992_254401, NODE_5_260555_262024, NODE_5_254413_255750